Steroid biosynthesis in Mycobacterium bovis BCG str. Mexico
Subsystem of Path2Models BMID000000140279, a genome-scale metabolic model of Mycobacterium bovis BCG str. Mexico. It holds 2 reactions and 1 gene.
The model assigns no subsystems; reactions are grouped by the KEGG pathway of their KEGG reaction, so a group may be only a fragment of its pathway. Arrows are two-way because the pipeline did not curate directions.

- 4 H2O + formate + 3 NADP(+) + 4α-methyl-5α-ergosta-8,14,24(28)-trien-3β-ol <-> 2 H(+) + obtusifoliol + 3 dioxygen + 3 NADPH in the intracellular. sterol,NADPH:oxygen oxidoreductase (14-methyl cleaving) (EC 1.14.13.70), encoded by BCGMEX_0787c.
- 2 H(+) + 3 dioxygen + lanosterol + 3 NADPH <-> 4,4-dimethyl-5alpha-cholesta-8,14,24-trien-3beta-ol + 4 H2O + formate + 3 NADP(+) in the intracellular. Lanosterol,NADPH:oxygen oxidoreductase (14-methyl cleaving) (EC 1.14.13.70), encoded by BCGMEX_0787c.